A KEGG organism pathway
Organism: Plasmodium relictum (Eukaryotes > Protists > Alveolates > Apicomplexans)
Derived from the reference map by orthology, which does not show that the pathway is active here.
Only part of this genome's gene assignments is listed here.

[Reaction sequence 1 (genes listed for only part of it)]
1. D-Glyceraldehyde 3-phosphate + Pyruvate <=> 1-Deoxy-D-xylulose 5-phosphate. Pyruvate + D-Glyceraldehyde 3-phosphate <=> 1-Deoxy-D-xylulose 5-phosphate + CO2 (R05636, EC 2.2.1.7). Catalysed by 1-deoxy-D-xylulose-5-phosphate synthase: DXS (PRELSG_1260800).
2. 1-Deoxy-D-xylulose 5-phosphate <=> 2-C-Methyl-D-erythritol 4-phosphate. 2-C-Methyl-D-erythritol 4-phosphate + NADP+ <=> 1-Deoxy-D-xylulose 5-phosphate + NADPH + H+ (R05688, EC 1.1.1.267). Catalysed by 1-deoxy-D-xylulose-5-phosphate reductoisomerase: DXR (PRELSG_1213500).
3. 2-C-Methyl-D-erythritol 4-phosphate <=> 4-(Cytidine 5'-diphospho)-2-C-methyl-D-erythritol. Reaction R05633.
4. 4-(Cytidine 5'-diphospho)-2-C-methyl-D-erythritol <=> 2-Phospho-4-(cytidine 5'-diphospho)-2-C-methyl-D-erythritol. 4-(Cytidine 5'-diphospho)-2-C-methyl-D-erythritol + ATP <=> 2-Phospho-4-(cytidine 5'-diphospho)-2-C-methyl-D-erythritol + ADP (R05634, EC 2.7.1.148). Catalysed by 4-diphosphocytidyl-2-C-methyl-D-erythritol kinase: IspE (PRELSG_1029400).
5. 2-Phospho-4-(cytidine 5'-diphospho)-2-C-methyl-D-erythritol <=> 2-C-Methyl-D-erythritol 2,4-cyclodiphosphate. 2-Phospho-4-(cytidine 5'-diphospho)-2-C-methyl-D-erythritol <=> 2-C-Methyl-D-erythritol 2,4-cyclodiphosphate + CMP (R05637, EC 4.6.1.12). Catalysed by 2-C-methyl-D-erythritol 2,4-cyclodiphosphate synthase: IspF (PRELSG_0413300).
6. 2-C-Methyl-D-erythritol 2,4-cyclodiphosphate <=> 1-Hydroxy-2-methyl-2-butenyl 4-diphosphate. 2-C-Methyl-D-erythritol 2,4-cyclodiphosphate + 2 Reduced ferredoxin <=> 1-Hydroxy-2-methyl-2-butenyl 4-diphosphate + H2O + 2 Oxidized ferredoxin (R08689, EC 1.17.7.1). Catalysed by (E)-4-hydroxy-3-methylbut-2-enyl-diphosphate synthase: GcpE (PRELSG_0606500). Alternatively: 1-Hydroxy-2-methyl-2-butenyl 4-diphosphate + H2O + Oxidized flavodoxin <=> 2-C-Methyl-D-erythritol 2,4-cyclodiphosphate + Reduced flavodoxin (R10859, EC 1.17.7.3). Catalysed by (E)-4-hydroxy-3-methylbut-2-enyl-diphosphate synthase: GcpE.
7. 1-Hydroxy-2-methyl-2-butenyl 4-diphosphate <=> Isopentenyl diphosphate. 1-Hydroxy-2-methyl-2-butenyl 4-diphosphate + 2 Reduced ferredoxin + 2 H+ <=> Isopentenyl diphosphate + 2 Oxidized ferredoxin + H2O (R05884, EC 1.17.7.4). Catalysed by 4-hydroxy-3-methylbut-2-en-1-yl diphosphate reductase: LytB (PRELSG_0212700).
8. Isopentenyl diphosphate <=> Dimethylallyl diphosphate. Reaction R01123.

[Reaction sequence 2 (genes listed for only part of it)]
1. L-Glutamate <=> L-Glutamyl-tRNA(Glu). tRNA(Glu) + L-Glutamate + ATP <=> L-Glutamyl-tRNA(Glu) + Diphosphate + AMP (R05578, EC 6.1.1.17). Catalysed by glutamyl-tRNA synthetase: PRELSG_1113500, PRELSG_1248700.
2. L-Glutamyl-tRNA(Glu) <=> (S)-4-Amino-5-oxopentanoate. Reaction R04109.
3. (S)-4-Amino-5-oxopentanoate <=> 5-Aminolevulinate. Reaction R02272.
4. 5-Aminolevulinate <=> Porphobilinogen. Reaction R00036.
5. Porphobilinogen <=> Hydroxymethylbilane. 4 Porphobilinogen + H2O <=> Hydroxymethylbilane + 4 Ammonia (R00084, EC 2.5.1.61). Catalysed by hydroxymethylbilane synthase: PBGD (PRELSG_1102000).
6. Hydroxymethylbilane <=> Uroporphyrinogen III. Reaction R03165.
7. Uroporphyrinogen III <=> Coproporphyrinogen III. Uroporphyrinogen III <=> Coproporphyrinogen III + 4 CO2 (R03197, EC 4.1.1.37). Catalysed by uroporphyrinogen decarboxylase: UROD (PRELSG_1141000).
8. Coproporphyrinogen III <=> Protoporphyrinogen IX. Coproporphyrinogen III + Oxygen <=> Protoporphyrinogen IX + 2 CO2 + 2 H2O (R03220, EC 1.3.3.3). Catalysed by coproporphyrinogen III oxidase: CPO (PRELSG_0939800).
9. Protoporphyrinogen IX <=> Protoporphyrin. Protoporphyrinogen IX + 3 Oxygen <=> Protoporphyrin + 3 Hydrogen peroxide (R03222, EC 1.3.3.4). Catalysed by protoporphyrinogen/coproporphyrinogen III oxidase: PPO (PRELSG_0611700).
10. Protoporphyrin <=> Heme. Protoporphyrin + Fe2+ <=> Heme + 2 H+ (R00310, EC 4.98.1.1). Catalysed by protoporphyrin/coproporphyrin ferrochelatase: FC (PRELSG_1105600).

[Further reactions]
Acetyl-CoA <=> Acetoacetyl-CoA. 2 Acetyl-CoA <=> CoA + Acetoacetyl-CoA (R00238, EC 2.3.1.9). Catalysed by acetyl-CoA C-acetyltransferase: PRELSG_1230100.
Glycine <=> L-Serine. 5,10-Methylenetetrahydrofolate + Glycine + H2O <=> Tetrahydrofolate + L-Serine (R00945, EC 2.1.2.1). Catalysed by glycine hydroxymethyltransferase: SHMT (PRELSG_1451700).
Glycine <=> Ammonia. Glycine + Tetrahydrofolate + NAD+ <=> 5,10-Methylenetetrahydrofolate + Ammonia + CO2 + NADH + H+ (R01221, EC 1.4.1.27). Catalysed by dihydrolipoyl dehydrogenase: aLipDH (PRELSG_0508100), LPD1 (PRELSG_1448300); glycine cleavage system T protein (aminomethyltransferase): GCVT (PRELSG_1105000); glycine cleavage system H protein: GCVH (PRELSG_0930400).
FMN <=> FAD. ATP + FMN <=> Diphosphate + FAD (R00161, EC 2.7.7.2). Catalysed by FAD synthetase: PRELSG_0812900.
2-Methoxy-6-all-trans-polyprenyl-1,4-benzoquinol <=> 5-Methoxy-2-methyl-3-(all-trans-polyprenyl)benzene-1,4-diol. S-Adenosyl-L-methionine + 2-Methoxy-6-all-trans-polyprenyl-1,4-benzoquinol <=> S-Adenosyl-L-homocysteine + 5-Methoxy-2-methyl-3-(all-trans-polyprenyl)benzene-1,4-diol (R09737, EC 2.1.1.201). Catalysed by 2-methoxy-6-polyprenyl-1,4-benzoquinol methylase: PRELSG_0417000.
D-Mannose 6-phosphate <=> D-Mannose 1-phosphate (R01818, EC 5.4.2.8). Catalysed by phosphomannomutase: PMM (PRELSG_0600800).
D-Mannose 1-phosphate <=> GDP-mannose. GTP + D-Mannose 1-phosphate <=> Diphosphate + GDP-mannose (R00885, EC 2.7.7.13). Catalysed by mannose-1-phosphate guanylyltransferase: PRELSG_1330100.
Glycine <=> 5-Aminolevulinate. Succinyl-CoA + Glycine <=> 5-Aminolevulinate + CoA + CO2 (R00830, EC 2.3.1.37). Catalysed by 5-aminolevulinate synthase: ALAS (PRELSG_1461100).
L-Methionine <=> S-Adenosyl-L-methionine. Orthophosphate + Diphosphate + S-Adenosyl-L-methionine <=> ATP + L-Methionine + H2O (R00177, EC 2.5.1.6). Catalysed by S-adenosylmethionine synthetase: SAMS (PRELSG_0719800).
Acetyl-CoA + Oxaloacetate <=> Citrate. Citrate + CoA <=> Acetyl-CoA + H2O + Oxaloacetate (R00351, EC 2.3.3.1). Catalysed by citrate synthase: PRELSG_0606200.
Citrate <=> cis-Aconitate. Citrate <=> cis-Aconitate + H2O (R01325, EC 4.2.1.3). Catalysed by aconitate hydratase: PRELSG_1255800.
cis-Aconitate <=> Isocitrate. Isocitrate <=> cis-Aconitate + H2O (R01900, EC 4.2.1.3). Catalysed by aconitate hydratase: PRELSG_1255800.
Ammonia <=> L-Glutamine. ATP + L-Glutamate + Ammonia <=> ADP + Orthophosphate + L-Glutamine (R00253, EC 6.3.1.2). Catalysed by glutamine synthetase: PRELSG_0720200.
L-Glutamine <=> Carbamoyl phosphate. 2 ATP + L-Glutamine + HCO3- + H2O <=> 2 ADP + Orthophosphate + L-Glutamate + Carbamoyl phosphate (R00575, EC 6.3.5.5). Catalysed by carbamoyl-phosphate synthase: PRELSG_1406000.
Isopentenyl diphosphate + Dimethylallyl diphosphate <=> Geranyl diphosphate. Dimethylallyl diphosphate + Isopentenyl diphosphate <=> Diphosphate + Geranyl diphosphate (R01658, EC 2.5.1.1). Catalysed by farnesyl diphosphate synthase: GGPPS (PRELSG_0925600).
Isopentenyl diphosphate + Geranyl diphosphate <=> trans,trans-Farnesyl diphosphate. Geranyl diphosphate + Isopentenyl diphosphate <=> Diphosphate + trans,trans-Farnesyl diphosphate (R02003, EC 2.5.1.10). Catalysed by farnesyl diphosphate synthase: GGPPS.
Phenylpyruvate <=> L-Phenylalanine. L-Phenylalanine + 2-Oxoglutarate <=> Phenylpyruvate + L-Glutamate (R00694, EC 2.6.1.1). Catalysed by aspartate aminotransferase, mitochondrial: PRELSG_0026600, AspAT (PRELSG_0417400).
trans,trans-Farnesyl diphosphate <=> ditrans,polycis-Polyprenyl diphosphate. trans,trans-Farnesyl diphosphate + n Isopentenyl diphosphate <=> ditrans,polycis-Polyprenyl diphosphate + n Diphosphate (R05556, EC 2.5.1.87). Catalysed by ditrans,polycis-polyprenyl diphosphate synthase: PRELSG_1308700.
trans,trans-Farnesyl diphosphate <=> S-Farnesyl protein. trans,trans-Farnesyl diphosphate + Protein-cysteine <=> S-Farnesyl protein + Diphosphate (R09844, EC 2.5.1.58). Catalysed by protein farnesyltransferase subunit beta: PRELSG_0944800.
Acyl-carrier protein + Malonyl-CoA <=> Malonyl-[acyl-carrier protein]. Malonyl-CoA + Acyl-carrier protein <=> CoA + Malonyl-[acyl-carrier protein] (R01626, EC 2.3.1.39). Catalysed by [acyl-carrier-protein] S-malonyltransferase: MCAT (PRELSG_1409900).
Acetate <=> Acetyl-CoA. ATP + Acetate + CoA <=> AMP + Diphosphate + Acetyl-CoA (R00235, EC 6.2.1.1). Catalysed by acetyl-CoA synthetase: ACS (PRELSG_1120500).
Very-long-chain acyl-CoA + Malonyl-CoA <=> Very-long-chain 3-oxoacyl-CoA. Very-long-chain acyl-CoA + Malonyl-CoA <=> Very-long-chain 3-oxoacyl-CoA + CO2 + CoA (R10825, EC 2.3.1.199). Catalysed by elongation of very long chain fatty acids protein 4: PRELSG_1142400.
Malonyl-CoA <=> Dodecanoyl-[acyl-carrier protein]. Malonyl-CoA + Acetyl-CoA <=> Dodecanoyl-[acyl-carrier protein] (R11671). Catalysed by 3-oxoacyl-[acyl-carrier protein] reductase: FabG (PRELSG_0720500); enoyl-[acyl-carrier protein] reductase I: ENR (PRELSG_1133000); [acyl-carrier-protein] S-malonyltransferase: MCAT.
L-Aspartate <=> Oxaloacetate. L-Aspartate + 2-Oxoglutarate <=> Oxaloacetate + L-Glutamate (R00355, EC 2.6.1.1). Catalysed by aspartate aminotransferase, mitochondrial: PRELSG_0026600, AspAT.
Oxaloacetate <=> Phosphoenolpyruvate. ATP + Oxaloacetate <=> ADP + Phosphoenolpyruvate + CO2 (R00341, EC 4.1.1.49). Catalysed by phosphoenolpyruvate carboxykinase (ATP): PEPCK (PRELSG_1255100).
Pyruvate <=> Phosphoenolpyruvate. ATP + Pyruvate <=> ADP + Phosphoenolpyruvate (R00200, EC 2.7.1.40). Catalysed by pyruvate kinase: PyKII (PRELSG_0619600), PRELSG_1121500.
Pyruvate <=> Acetyl-CoA. Pyruvate + CoA + NAD+ <=> Acetyl-CoA + CO2 + NADH + H+ (R00209, EC 1.2.1.104). Catalysed by pyruvate dehydrogenase E1 component subunit alpha: pdhA (PRELSG_0921300); pyruvate dehydrogenase E1 component subunit beta: pdhB (PRELSG_1234600); dihydrolipoyl dehydrogenase: aLipDH, LPD1; pyruvate dehydrogenase E2 component (dihydrolipoyllysine-residue acetyltransferase): DLAT (PRELSG_0604400).
Sinapyl alcohol <=> Syringyl lignin (R03919, EC 1.11.1.7). Catalysed by peroxiredoxin 6: 1-CysPxn (PRELSG_0115700).
L-Tyrosine <=> 3-(4-Hydroxyphenyl)pyruvate. L-Tyrosine + 2-Oxoglutarate <=> 3-(4-Hydroxyphenyl)pyruvate + L-Glutamate (R00734, EC 2.6.1.1). Catalysed by aspartate aminotransferase, mitochondrial: PRELSG_0026600, AspAT.
Coniferyl alcohol <=> Guaiacyl lignin (R02596, EC 1.11.1.7). Catalysed by peroxiredoxin 6: 1-CysPxn.
4-Coumaryl alcohol <=> p-Hydroxyphenyl lignin (R04007, EC 1.11.1.7). Catalysed by peroxiredoxin 6: 1-CysPxn.
Dimethylallyl diphosphate <=> tRNA containing 6-isopentenyladenosine. Dimethylallyl diphosphate + tRNA adenine <=> Diphosphate + tRNA containing 6-isopentenyladenosine (R01122, EC 2.5.1.75). Catalysed by tRNA dimethylallyltransferase: PRELSG_0020300.
Dimethylallyl diphosphate <=> 1-Hydroxy-2-methyl-2-butenyl 4-diphosphate. Dimethylallyl diphosphate + 2 Oxidized ferredoxin + H2O <=> 1-Hydroxy-2-methyl-2-butenyl 4-diphosphate + 2 Reduced ferredoxin + 2 H+ (R08210, EC 1.17.7.4). Catalysed by 4-hydroxy-3-methylbut-2-en-1-yl diphosphate reductase: LytB.
L-Glutamate <=> 2-Oxoglutarate. 2 L-Glutamate + NAD+ <=> L-Glutamine + 2-Oxoglutarate + NADH + H+ (R00093, EC 1.4.1.14). Catalysed by glutamate synthase (NADH): PRELSG_1315800.
2-Oxoglutarate <=> Succinyl-CoA. 2-Oxoglutarate + CoA + NAD+ <=> Succinyl-CoA + CO2 + NADH + H+ (R08549, EC 1.2.1.105). Catalysed by 2-oxoglutarate dehydrogenase E1 component: PRELSG_0503300; dihydrolipoyl dehydrogenase: aLipDH, LPD1; 2-oxoglutarate dehydrogenase E2 component (dihydrolipoamide succinyltransferase): PRELSG_1418600.
Uroporphyrinogen I <=> Coproporphyrinogen I. Uroporphyrinogen I <=> Coproporphyrinogen I + 4 CO2 (R04972, EC 4.1.1.37). Catalysed by uroporphyrinogen decarboxylase: UROD.
Coproporphyrinogen III <=> Coproporphyrin III. Coproporphyrinogen III + 3 Oxygen <=> Coproporphyrin III + 3 Hydrogen peroxide (R04178, EC 1.3.3.15). Catalysed by protoporphyrinogen/coproporphyrinogen III oxidase: PPO.
Heme <=> Heme O. Heme + H2O + trans,trans-Farnesyl diphosphate <=> Heme O + Diphosphate (R07411, EC 2.5.1.141). Catalysed by heme o synthase: PRELSG_1012500.
Heme O <=> Heme A. Heme O + H2O + 2 Acceptor <=> Heme A + 2 Reduced acceptor (R07412, EC 1.17.99.9). Catalysed by heme a synthase: PRELSG_1316100.
3-Phospho-D-glycerate <=> 3-Phospho-D-glyceroyl phosphate. ATP + 3-Phospho-D-glycerate <=> ADP + 3-Phospho-D-glyceroyl phosphate (R01512, EC 2.7.2.3). Catalysed by phosphoglycerate kinase: PGK (PRELSG_0720100).
2-Phospho-D-glycerate <=> Phosphoenolpyruvate. 2-Phospho-D-glycerate <=> Phosphoenolpyruvate + H2O (R00658, EC 4.2.1.11). Catalysed by enolase 1/2/3: ENO (PRELSG_0813800).
2-Phospho-D-glycerate <=> 3-Phospho-D-glycerate (R01518, EC 5.4.2.11). Catalysed by 2,3-bisphosphoglycerate-dependent phosphoglycerate mutase: PGM1 (PRELSG_0916900).
Ammonia <=> L-Glutamine. L-Glutamine + H2O <=> L-Glutamate + Ammonia (R00256, EC 6.3.5.5). Catalysed by carbamoyl-phosphate synthase: PRELSG_1406000.
L-Proline <=> (S)-1-Pyrroline-5-carboxylate. L-Proline + NAD+ <=> (S)-1-Pyrroline-5-carboxylate + NADH + H+ (R01248, EC 1.5.1.2). Catalysed by pyrroline-5-carboxylate reductase: PRELSG_1112700, PRELSG_1112800.
L-Proline <=> (S)-1-Pyrroline-5-carboxylate. L-Proline + NADP+ <=> (S)-1-Pyrroline-5-carboxylate + NADPH + H+ (R01251, EC 1.5.1.2). Catalysed by pyrroline-5-carboxylate reductase: PRELSG_1112700, PRELSG_1112800.
ATP + Glycerol <=> ADP + sn-Glycerol 3-phosphate (R00847, EC 2.7.1.30). Catalysed by glycerol kinase: PRELSG_1246200.
1,2-Diacyl-sn-glycerol <=> Phosphatidate. Phosphatidate + H2O <=> 1,2-Diacyl-sn-glycerol + Orthophosphate (R02239, EC 3.1.3.4). Catalysed by phosphatidate phosphatase LPIN: PRELSG_0832500.
Phosphatidylserine <=> Phosphatidylethanolamine. Phosphatidylserine <=> Phosphatidylethanolamine + CO2 (R02055, EC 4.1.1.65). Catalysed by phosphatidylserine decarboxylase: PSD (PRELSG_0725500).
Phosphatidate <=> CDP-diacylglycerol. CTP + Phosphatidate <=> Diphosphate + CDP-diacylglycerol (R01799, EC 2.7.7.41). Catalysed by phosphatidate cytidylyltransferase: CDS (PRELSG_1341200).
1,2-Diacyl-sn-glycerol <=> Phosphatidate. ATP + 1,2-Diacyl-sn-glycerol <=> ADP + Phosphatidate (R02240, EC 2.7.1.107). Catalysed by diacylglycerol kinase (ATP): DGK1 (PRELSG_0728200), PRELSG_1209300.
Links Triacylglycerol and 1,2-Diacyl-sn-glycerol. Triacylglycerol + CoA <=> 1,2-Diacyl-sn-glycerol + Acyl-CoA (R02251, EC 2.3.1.20). Catalysed by diacylglycerol O-acyltransferase 1: DGAT (PRELSG_0815700).
Phosphatidylethanolamine <=> 1,2-Diacyl-sn-glycerol. CDP-ethanolamine + 1,2-Diacyl-sn-glycerol <=> CMP + Phosphatidylethanolamine (R02057, EC 2.7.8.1). Catalysed by ethanolaminephosphotransferase: CEPT (PRELSG_1120000).
Phosphatidylserine <=> Phosphatidylethanolamine. Phosphatidylethanolamine + L-Serine <=> Phosphatidylserine + Ethanolamine (R07376, EC 2.7.8.29). Catalysed by phosphatidylserine synthase 2: PRELSG_1103700.
ADP <=> ATP. ATP + NDP <=> ADP + Nucleoside triphosphate (R00331, EC 2.7.4.6). Catalysed by nucleoside-diphosphate kinase: NDK (PRELSG_1104000), PRELSG_1142700.
L-Ornithine <=> L-Glutamate 5-semialdehyde. L-Ornithine + 2-Oxoglutarate <=> L-Glutamate 5-semialdehyde + L-Glutamate (R00667, EC 2.6.1.13). Catalysed by ornithine--oxo-acid transaminase: OAT (PRELSG_1139400).
S-Adenosylmethioninamine + Putrescine <=> Spermidine. S-Adenosylmethioninamine + Putrescine <=> 5'-Methylthioadenosine + Spermidine (R01920, EC 2.5.1.16). Catalysed by spermidine synthase: PRELSG_0926100.
sn-Glycerol 3-phosphate <=> Glycerone phosphate. sn-Glycerol 3-phosphate + NAD+ <=> Glycerone phosphate + NADH + H+ (R00842, EC 1.1.1.8). Catalysed by glycerol-3-phosphate dehydrogenase (NAD+): G3PDH (PRELSG_0911800), PRELSG_1432300.
sn-Glycerol 3-phosphate <=> Glycerone phosphate. sn-Glycerol 3-phosphate + FAD <=> Glycerone phosphate + FADH2 (R00848, EC 1.1.5.3). Catalysed by glycerol-3-phosphate dehydrogenase: PRELSG_0829300.
sn-Glycerol 3-phosphate <=> 1-Acyl-sn-glycerol 3-phosphate. sn-Glycerol 3-phosphate + Acyl-CoA <=> 1-Acyl-sn-glycerol 3-phosphate + CoA (R00851, EC 2.3.1.15). Catalysed by glycerol-3-phosphate O-acyltransferase / dihydroxyacetone phosphate acyltransferase: GAT (PRELSG_1428700).
D-Ribulose 5-phosphate <=> D-Xylulose 5-phosphate (R01529, EC 5.1.3.1). Catalysed by ribulose-phosphate 3-epimerase: PRELSG_1435600.
3-Methoxy-4-hydroxy-5-polyprenylbenzoate <=> 2-Polyprenyl-6-methoxyphenol. 3-Methoxy-4-hydroxy-5-polyprenylbenzoate <=> 2-Polyprenyl-6-methoxyphenol + CO2 (R08772, EC 4.1.1.130). Catalysed by 4-hydroxy-3-methoxy-5-polyprenylbenzoate decarboxylase: COQ4 (PRELSG_0909200).
2-Polyprenyl-6-methoxy-1,4-benzoquinone <=> 2-Polyprenyl-3-methyl-6-methoxy-1,4-benzoquinone. 2-Polyprenyl-6-methoxy-1,4-benzoquinone + S-Adenosyl-L-methionine <=> 2-Polyprenyl-3-methyl-6-methoxy-1,4-benzoquinone + S-Adenosyl-L-homocysteine (R08774). Catalysed by 2-methoxy-6-polyprenyl-1,4-benzoquinol methylase: PRELSG_0417000.
D-Fructose 6-phosphate <=> D-Fructose 1,6-bisphosphate. ATP + D-Fructose 6-phosphate <=> ADP + D-Fructose 1,6-bisphosphate (R00756, EC 2.7.1.11). Catalysed by 6-phosphofructokinase: PFK9 (PRELSG_0712900).
D-Fructose 1,6-bisphosphate <=> Glycerone phosphate + D-Glyceraldehyde 3-phosphate (R01068, EC 4.1.2.13). Catalysed by fructose-bisphosphate aldolase, class I: FBPA (PRELSG_1236200).
D-Glyceraldehyde 3-phosphate <=> Glycerone phosphate (R01015, EC 5.3.1.1). Catalysed by triosephosphate isomerase (TIM): PRELSG_0819300, TIM (PRELSG_1241100).
D-Glyceraldehyde 3-phosphate <=> 3-Phospho-D-glyceroyl phosphate. D-Glyceraldehyde 3-phosphate + Orthophosphate + NAD+ <=> 3-Phospho-D-glyceroyl phosphate + NADH + H+ (R01061, EC 1.2.1.12). Catalysed by glyceraldehyde 3-phosphate dehydrogenase (phosphorylating): GAPDH (PRELSG_1218000).
D-Glyceraldehyde 3-phosphate + D-Fructose 6-phosphate <=> D-Erythrose 4-phosphate + D-Xylulose 5-phosphate. D-Fructose 6-phosphate + D-Glyceraldehyde 3-phosphate <=> D-Erythrose 4-phosphate + D-Xylulose 5-phosphate (R01067, EC 2.2.1.1). Catalysed by transketolase: TK (PRELSG_1137500).
D-Glyceraldehyde 3-phosphate + Sedoheptulose 7-phosphate <=> D-Xylulose 5-phosphate + D-Ribose 5-phosphate. Sedoheptulose 7-phosphate + D-Glyceraldehyde 3-phosphate <=> D-Ribose 5-phosphate + D-Xylulose 5-phosphate (R01641, EC 2.2.1.1). Catalysed by transketolase: TK.
D-Ribose 5-phosphate <=> 5-Phospho-alpha-D-ribose 1-diphosphate. ATP + D-Ribose 5-phosphate <=> AMP + 5-Phospho-alpha-D-ribose 1-diphosphate (R01049, EC 2.7.6.1). Catalysed by ribose-phosphate pyrophosphokinase: PRELSG_1200200, PRELSG_1203200.
D-Ribose 5-phosphate <=> D-Ribulose 5-phosphate (R01056, EC 5.3.1.6). Catalysed by ribose 5-phosphate isomerase A: PRELSG_1017300.
2-Oxoadipate <=> Glutaryl-CoA. 2-Oxoadipate + CoA + NAD+ <=> Glutaryl-CoA + CO2 + NADH + H+ (R01933, EC 1.2.1.-). Catalysed by dihydrolipoyl dehydrogenase: aLipDH, LPD1; 2-oxoglutarate dehydrogenase E2 component (dihydrolipoamide succinyltransferase): PRELSG_1418600.
L-Arginine <=> Urea + L-Ornithine. L-Arginine + H2O <=> L-Ornithine + Urea (R00551, EC 3.5.3.1). Catalysed by arginase: PRELSG_0703800.
Isocitrate <=> Oxalosuccinate. Isocitrate + NADP+ <=> Oxalosuccinate + NADPH + H+ (R01899, EC 1.1.1.42). Catalysed by isocitrate dehydrogenase: IDH (PRELSG_1252200).
Oxalosuccinate <=> 2-Oxoglutarate. Oxalosuccinate <=> 2-Oxoglutarate + CO2 (R00268, EC 1.1.1.42). Catalysed by isocitrate dehydrogenase: IDH.
(S)-Malate <=> Oxaloacetate. (S)-Malate + Quinone <=> Oxaloacetate + Hydroquinone (R00361, EC 1.1.5.4). Catalysed by malate dehydrogenase (quinone): PRELSG_1131200.
(S)-Malate <=> Fumarate. (S)-Malate <=> Fumarate + H2O (R01082, EC 4.2.1.2). Catalysed by fumarate hydratase, class I: PRELSG_0724900.
D-Glucose 1-phosphate <=> alpha-D-Glucose 6-phosphate (R00959, EC 5.4.2.2). Catalysed by phosphoglucomutase: PRELSG_0810400, PRELSG_1001800.
alpha-D-Glucose 6-phosphate <=> beta-D-Glucose 6-phosphate (R02739, EC 5.3.1.9). Catalysed by glucose-6-phosphate isomerase: GPI (PRELSG_1315100).
beta-D-Glucose 6-phosphate <=> D-Glucono-1,5-lactone 6-phosphate. beta-D-Glucose 6-phosphate + NADP+ <=> D-Glucono-1,5-lactone 6-phosphate + NADPH + H+ (R02736, EC 1.1.1.363, 1.1.1.49). Catalysed by glucose-6-phosphate 1-dehydrogenase: G6PDH (PRELSG_1227200).
D-Glucono-1,5-lactone 6-phosphate <=> 6-Phospho-D-gluconate. D-Glucono-1,5-lactone 6-phosphate + H2O <=> 6-Phospho-D-gluconate (R02035, EC 3.1.1.31). Catalysed by 6-phosphogluconolactonase: G6PDH.
6-Phospho-D-gluconate <=> D-Ribulose 5-phosphate. 6-Phospho-D-gluconate + NADP+ <=> D-Ribulose 5-phosphate + CO2 + NADPH + H+ (R01528, EC 1.1.1.44). Catalysed by 6-phosphogluconate dehydrogenase: PRELSG_1226300.
6-Phospho-D-gluconate <=> D-Ribulose 5-phosphate. 6-Phospho-D-gluconate + NAD+ <=> D-Ribulose 5-phosphate + CO2 + NADH + H+ (R10221, EC 1.1.1.343). Catalysed by 6-phosphogluconate dehydrogenase: PRELSG_1226300.
beta-D-Glucose 6-phosphate <=> D-Glucono-1,5-lactone 6-phosphate. beta-D-Glucose 6-phosphate + NAD+ <=> D-Glucono-1,5-lactone 6-phosphate + NADH + H+ (R10907, EC 1.1.1.363). Catalysed by glucose-6-phosphate 1-dehydrogenase: G6PDH.
alpha-D-Glucose 6-phosphate <=> beta-D-Fructose 6-phosphate (R02740, EC 5.3.1.9). Catalysed by glucose-6-phosphate isomerase: GPI.
alpha-D-Glucose 6-phosphate <=> D-Fructose 6-phosphate (R13199, EC 5.3.1.9). Catalysed by glucose-6-phosphate isomerase: GPI.
D-Glucose 1-phosphate <=> D-Glucose 6-phosphate (R08639, EC 5.4.2.2). Catalysed by phosphoglucomutase: PRELSG_0810400, PRELSG_1001800.
D-Glucose 6-phosphate <=> D-Glucose. ATP + D-Glucose <=> ADP + D-Glucose 6-phosphate (R00299, EC 2.7.1.1). Catalysed by hexokinase: HK (PRELSG_1124300).
D-Glucose 6-phosphate <=> D-Fructose 6-phosphate (R00771, EC 5.3.1.9). Catalysed by glucose-6-phosphate isomerase: GPI.
D-Glucose 6-phosphate <=> 1D-myo-Inositol 3-phosphate (R07324, EC 5.5.1.4). Catalysed by myo-inositol-1-phosphate synthase: INO1 (PRELSG_1020400).
Succinate <=> Succinyl-CoA. GTP + Succinate + CoA <=> GDP + Orthophosphate + Succinyl-CoA (R00432, EC 6.2.1.4). Catalysed by succinyl-CoA synthetase alpha subunit: PRELSG_0905700; succinyl-CoA synthetase beta subunit: PRELSG_1319500.
Succinate <=> Succinyl-CoA. ITP + Succinate + CoA <=> IDP + Orthophosphate + Succinyl-CoA (R00727, EC 6.2.1.4). Catalysed by succinyl-CoA synthetase alpha subunit: PRELSG_0905700; succinyl-CoA synthetase beta subunit: PRELSG_1319500.
Succinate <=> Fumarate. Quinone + Succinate <=> Hydroquinone + Fumarate (R02164, EC 1.3.5.1). Catalysed by succinate dehydrogenase (ubiquinone) flavoprotein subunit: SDHA (PRELSG_0618200); succinate dehydrogenase (ubiquinone) iron-sulfur subunit: PRELSG_1429000.
Fe-coproporphyrin III <=> Coproporphyrin III. Fe-coproporphyrin III + 2 H+ <=> Coproporphyrin III + Fe2+ (R11329, EC 4.99.1.9). Catalysed by protoporphyrin/coproporphyrin ferrochelatase: FC.
Aminofructose 6-phosphate <=> Iminoerythrose 4-phosphate. Aminofructose 6-phosphate + D-Ribose 5-phosphate <=> Iminoerythrose 4-phosphate + Sedoheptulose 7-phosphate (R06590, EC 2.2.1.1). Catalysed by transketolase: TK.
AMP <=> ADP. ATP + AMP <=> 2 ADP (R00127, EC 2.7.4.3). Catalysed by adenylate kinase: AK2 (PRELSG_0507100), GAK (PRELSG_0510800), AK1 (PRELSG_0806700); adenylate kinase: AKLP1 (PRELSG_0206300).
AMP <=> IMP. AMP + H2O <=> IMP + Ammonia (R00181, EC 3.5.4.6). Catalysed by AMP deaminase: PRELSG_1267400.
IMP <=> Xanthosine 5'-phosphate. IMP + NAD+ + H2O <=> Xanthosine 5'-phosphate + NADH + H+ (R01130, EC 1.1.1.205). Catalysed by IMP dehydrogenase: PRELSG_0718300.
Xanthosine 5'-phosphate <=> Xanthine. Xanthosine 5'-phosphate + Diphosphate <=> Xanthine + 5-Phospho-alpha-D-ribose 1-diphosphate (R02142, EC 2.4.2.8). Catalysed by hypoxanthine phosphoribosyltransferase: HGPRT (PRELSG_0810300).
L-Asparagine <=> L-Aspartate. ATP + L-Aspartate + L-Glutamine + H2O <=> AMP + Diphosphate + L-Asparagine + L-Glutamate (R00578, EC 6.3.5.4). Catalysed by asparagine synthase (glutamine-hydrolysing): PRELSG_0826200.
beta-D-Glucose <=> beta-D-Glucose 6-phosphate. ATP + beta-D-Glucose <=> ADP + beta-D-Glucose 6-phosphate (R01600, EC 2.7.1.1). Catalysed by hexokinase: HK.
Apo-[acyl-carrier protein] <=> Acyl-carrier protein. CoA + Apo-[acyl-carrier protein] <=> Adenosine 3',5'-bisphosphate + Acyl-carrier protein (R01625, EC 2.7.8.7). Catalysed by holo-[acyl-carrier protein] synthase: PRELSG_0515600.
alpha-D-Glucose <=> alpha-D-Glucose 6-phosphate. ATP + alpha-D-Glucose <=> ADP + alpha-D-Glucose 6-phosphate (R01786, EC 2.7.1.1). Catalysed by hexokinase: HK.
Links (S)-2-Methylbutanoyl-CoA and CoA. (S)-2-Methylbutanoyl-CoA + Enzyme N6-(dihydrolipoyl)lysine <=> CoA + [Dihydrolipoyllysine-residue (2-methylpropanoyl)transferase] S-(2-methylbutanoyl)dihydrolipoyllysine (R03174, EC 2.3.1.168). Catalysed by 2-oxoisovalerate dehydrogenase E2 component (dihydrolipoyl transacylase): BCKDH-E2 (PRELSG_0832000).
1-(5'-Phosphoribosyl)-5-amino-4-(N-succinocarboxamide)-imidazole <=> 1-(5'-Phosphoribosyl)-5-amino-4-imidazolecarboxamide. 1-(5'-Phosphoribosyl)-5-amino-4-(N-succinocarboxamide)-imidazole <=> Fumarate + 1-(5'-Phosphoribosyl)-5-amino-4-imidazolecarboxamide (R04559, EC 4.3.2.2). Catalysed by adenylosuccinate lyase: ASL (PRELSG_0415400).
Very-long-chain (3R)-3-hydroxyacyl-CoA <=> Very-long-chain 3-oxoacyl-CoA. Very-long-chain (3R)-3-hydroxyacyl-CoA + NADP+ <=> Very-long-chain 3-oxoacyl-CoA + NADPH + H+ (R10826, EC 1.1.1.330). Catalysed by 17beta-estradiol 17-dehydrogenase / very-long-chain 3-oxoacyl-CoA reductase: PRELSG_0516400.
Very-long-chain (3R)-3-hydroxyacyl-CoA <=> Very-long-chain trans-2,3-dehydroacyl-CoA. Very-long-chain (3R)-3-hydroxyacyl-CoA <=> Very-long-chain trans-2,3-dehydroacyl-CoA + H2O (R10827, EC 4.2.1.134). Catalysed by very-long-chain (3R)-3-hydroxyacyl-CoA dehydratase: PTPLA (PRELSG_1265300).
Very-long-chain trans-2,3-dehydroacyl-CoA <=> Very-long-chain acyl-CoA. Very-long-chain acyl-CoA + NADP+ <=> Very-long-chain trans-2,3-dehydroacyl-CoA + NADPH + H+ (R10828, EC 1.3.1.93). Catalysed by very-long-chain enoyl-CoA reductase: PRELSG_0933500.
UDP-glucose <=> D-Glucose 1-phosphate. UTP + D-Glucose 1-phosphate <=> Diphosphate + UDP-glucose (R00289, EC 2.7.7.64). Catalysed by UDP-sugar pyrophosphorylase: PRELSG_1014400.
D-Fructose <=> D-Fructose 6-phosphate. ATP + D-Fructose <=> ADP + D-Fructose 6-phosphate (R00760, EC 2.7.1.1). Catalysed by hexokinase: HK.
(S)-3-Methyl-2-oxopentanoic acid + Enzyme N6-(lipoyl)lysine <=> [Dihydrolipoyllysine-residue (2-methylpropanoyl)transferase] S-(2-methylbutanoyl)dihydrolipoyllysine + CO2 (R04225, EC 1.2.4.4). Catalysed by 2-oxoisovalerate dehydrogenase E1 component subunit alpha: BCKDHA (PRELSG_1410600); 2-oxoisovalerate dehydrogenase E1 component subunit beta: BCKDHB (PRELSG_1027900).
Enzyme N6-(dihydrolipoyl)lysine + NAD+ <=> Enzyme N6-(lipoyl)lysine + NADH + H+ (R07618, EC 1.8.1.4). Catalysed by dihydrolipoyl dehydrogenase: aLipDH, LPD1.

Name of this pathway: Biosynthesis of secondary metabolites - Plasmodium relictum
KEGG pathway prel01110
Class: Pathway map
